Reactions with no subsystem in Salmonella enterica subsp enterica serovar Agona str 31 H 09
Subsystem of AGORA2 Salmonella enterica subsp enterica serovar Agona str 31 H 09, a genome-scale metabolic model of Salmonella enterica subsp enterica serovar Agona str 31 H 09, version 2.01. It holds 32 reactions and 22 genes.

1. ATP synthase (four protons for one ATP), periplasmatic
   ADP [cytosol] + 4 H+ [periplasm] + phosphate [cytosol] -> ATP [cytosol] + H2O [cytosol] + 3 H+ [cytosol]

2. cytochrome oxidase bd (ubiquinol-8: 2 protons), periplasmatic
   2 H+ [cytosol] + 0.5 O2 [cytosol] + Ubiquinol-8 [cytosol] -> H2O [cytosol] + 2 H+ [periplasm] + Ubiquinone-8 [cytosol]

3. formate dehydrogenase (quinone-8: 2 protons), periplasmatic
   Formate [cytosol] + 3 H+ [cytosol] + Ubiquinone-8 [cytosol] -> CO2 [cytosol] + 2 H+ [periplasm] + Ubiquinol-8 [cytosol]

4. Fe2 NAD oxidoreductase
   2 Fe2+ + H+ + NAD+ <-> 2 Fe3+ + NADH  (cytosol)
   Genes: SA31_RS13270

5. bio1
   0.0079397 10-Formyltetrahydrofolate + 0.0079397 2-Demethylmenaquinone 8 + 0.0079397 5-Methyltetrahydrofolate + 0.0079397 acyl carrier protein + 0.0018061 Peptidoglycan polymer (n subunits) + 0.0079397 Adenosylcobalamin + 0.26756 L-alanine + 0.0079397 S-Adenosyl-L-methionine + 0.1934 L-arginine + 0.14833 L-asparagine + 0.14833 L-aspartate + 41.2914 ATP + 0.0079397 calcium(2+) + 0.0079397 Chloride + 0.0085871 cardiolipin (tetraoctadecanoyl, n-C18:0) + 0.0085871 cardiolipin (14-methyl-hexadecanoyl, anteiso-C17) + 0.0085871 cardiolipin (15-methyl-hexadecanoyl, iso-C17) + 0.0079397 CoA + 0.0079397 Co2+ + 0.025039 core oligosaccharide lipid A + 0.026124 CTP + 0.0079397 Cu2+ + 0.056954 L-cysteine + 0.012872 dATP + 0.014001 dCTP + 0.014001 dGTP + DNA replication + 0.02504 dTDP-L-rhamnose + 0.012872 dTTP + 0.0079397 FAD + 0.0079397 Fe2+ + 0.0079397 Fe3+ + 0.261 L-glutamine + 0.261 L-glutamate + 0.40933 Glycine + 0.0079397 Reduced glutathione + 0.042403 GTP + 41.257 H+ + 0.081948 L-histidine + 0.27043 L-isoleucine + 0.0079397 potassium + 0.02504 KDO(2)-lipid IV(A) with laurate + 0.34746 L-leucine + 0.3237 L-lysine + 0.1135 L-methionine + 0.0079397 magnesium + 0.0079397 Mn2+ + 0.0079397 Menaquinone 8 + 0.0079397 NAD+ + 0.0079397 NADP+ + 0.0085871 phosphatidylethanolamine (dioctadecanoyl, n-C18:0) + 0.0085871 Phosphatidylethanolamine (14-methyl-hexadecanoyl, anteiso-C17) + 0.0085871 Phosphatidylethanolamine (15-methyl-hexadecanoyl, iso-C17) + 0.0085871 Phosphatidylglycerol (dioctadecanoyl, n-C18:0) + 0.0085871 Phosphatidylglycerol (14-methyl-hexadecanoyl, anteiso-C17) + 0.0085871 Phosphatidylglycerol (15-methyl-hexadecanoyl, iso-C17) + 0.17619 L-phenylalanine + 0.0079397 Protoheme + 0.16103 L-proline + Protein biosynthesis + 0.0079397 Putrescine + 0.0079397 Pyridoxal 5-phosphate + 0.0079397 Ubiquinone-8 + 0.0079397 Riboflavin + RNA transcription + 0.21675 L-serine + 0.0079397 Siroheme + 0.0079397 sulfate + 0.0079397 Spermidine + 0.0079397 5,6,7,8-Tetrahydrofolate + 0.0079397 Thiamine diphosphate + 0.18684 L-threonine + 0.054496 L-tryptophan + 0.11104 L-tyrosine + 0.0018061 Undecaprenyl diphosphate + 0.028225 UTP + 0.30772 L-valine + 0.0079397 Zinc -> 0.0072242 Peptidoglycan polymer (n-1 subunits) + 41.257 ADP + 0.0079397 apoprotein + Produced biomass + 0.0079397 Cobinamide + 0.0079397 5,6-Dimethylbenzimidazole + 45.354 H2O + 41.2491 phosphate + 0.18489 Diphosphate  (cytosol)

6. flavin reductase (NAD), EC 1.5.1.36, 1.5.1.41
   H+ + NADH + Riboflavin -> NAD+ + Reduced riboflavin  (cytosol)
   Genes: SA31_RS10315

7. frdo, EC 1.18.1.2
   Reduced ferredoxin + NADP+ -> Oxidized ferredoxin + H+ + NADPH  (cytosol)
   Genes: WP_000796301.1 or SA31_RS23675

8. hydrogenase (ubiquinone-8: 2 protons), periplasmatic
   Hydrogen [cytosol] + 2 H+ [cytosol] + Ubiquinone-8 [cytosol] -> 2 H+ [periplasm] + Ubiquinol-8 [cytosol]

9. NADH dehydrogenase (ubiquinone-8 ), EC 1.6.5.3
   H+ + NADH + Ubiquinone-8 -> NAD+ + Ubiquinol-8  (cytosol)
   Genes: WP_000211053.1 or SA31_RS20485

10. NADH dehydrogenase (ubiquinone-8 & 3.5 protons), periplasmatic
   4.5 H+ [cytosol] + NADH [cytosol] + Ubiquinone-8 [cytosol] -> 3.5 H+ [periplasm] + NAD+ [cytosol] + Ubiquinol-8 [cytosol]

11. Nitrate reductase (Ubiquinol-8), periplasmatic
   2 H+ [cytosol] + Nitrate [cytosol] + Ubiquinol-8 [cytosol] -> H2O [cytosol] + 2 H+ [periplasm] + Nitrite [cytosol] + Ubiquinone-8 [cytosol]

12. Cytochrome c nitrite reductase, EC 1.7.2.2
   6 Ferricytochrome c + 2 H2O + Ammonium <-> 6 Ferrocytochrome C + 8 H+ + Nitrite  (cytosol)
   Genes: SA31_RS24555

13. Respiratory nitrate reductase, periplasmic (Ubiquinol), periplasmatic
   Nitrate [periplasm] + Ubiquinol-8 [cytosol] -> H2O [periplasm] + Nitrite [periplasm] + Ubiquinone-8 [cytosol]

14. Ammonia-forming cytochrome c nitrite reductase, periplasmic (Menaquinol), periplasmatic
   2 H+ [periplasm] + 3 Menaquinol 8 [cytosol] + Nitrite [periplasm] -> 2 H2O [periplasm] + 3 Menaquinone 8 [cytosol] + Ammonium [periplasm]

15. Hydrogenase (menaquinone8: 2 protons), periplasmatic
   Hydrogen [cytosol] + 2 H+ [cytosol] + Menaquinone 8 [cytosol] -> 2 H+ [periplasm] + Menaquinol 8 [cytosol]

16. Cytochrome oxidase, proton pump (Menaquinol), periplasmatic
   4 H+ [cytosol] + Menaquinol 8 [cytosol] + 0.5 O2 [cytosol] -> H2O [cytosol] + 4 H+ [periplasm] + Menaquinone 8 [cytosol]

17. NADH dehydrogenase (menaquinone-8 & 0 protons), EC 1.6.5.3
   H+ + Menaquinone 8 + NADH -> Menaquinol 8 + NAD+  (cytosol)
   Genes: SA31_RS20485 or WP_000211053.1

18. cytochrome oxidase bd (menaquinol-8: 2 protons), periplasmatic
   2 H+ [cytosol] + Menaquinol 8 [cytosol] + 0.5 O2 [cytosol] -> H2O [cytosol] + 2 H+ [periplasm] + Menaquinone 8 [cytosol]

19. Dimethyl sulfoxide reductase (Menaquinol 8), EC 1.8.5.3
   Dimethyl sulfoxide + Menaquinol 8 -> Dimethyl sulfide + H2O + Menaquinone 8  (cytosol)
   Genes: (SA31_RS14960 or SA31_RS15615) and (SA31_RS15620 or SA31_RS14965 or SA31_RS12840) and (SA31_RS14955 or SA31_RS19405 or SA31_RS15610)

20. Dimethyl sulfoxide reductase (Menaquinol), periplasmatic
   Dimethyl sulfoxide [periplasm] + Menaquinol 8 [cytosol] -> Dimethyl sulfide [periplasm] + H2O [periplasm] + Menaquinone 8 [cytosol]

21. Nitrate reductase (Menaquinol-8), periplasmatic
   2 H+ [cytosol] + Menaquinol 8 [cytosol] + Nitrate [cytosol] -> H2O [cytosol] + 2 H+ [periplasm] + Menaquinone 8 [cytosol] + Nitrite [cytosol]

22. Respiratory nitrate reductase, periplasmic (Menaquinol), periplasmatic
   Menaquinol 8 [cytosol] + Nitrate [periplasm] -> H2O [periplasm] + Menaquinone 8 [cytosol] + Nitrite [periplasm]

23. Ammonia-forming cytochrome c nitrite reductase, periplasmic (Ubiquinol), periplasmatic
   2 H+ [periplasm] + Nitrite [periplasm] + 3 Ubiquinol-8 [cytosol] -> 2 H2O [periplasm] + Ammonium [periplasm] + 3 Ubiquinone-8 [cytosol]

24. Trimethylamine N-oxide reductase (menaquinol 8), EC 1.6.6.9
   H+ + Menaquinol 8 + Trimethylamine N-oxide -> H2O + Menaquinone 8 + trimethylamine  (cytosol)
   Genes: (SA31_RS14960 or SA31_RS15615) and (SA31_RS15620 or SA31_RS14965 or SA31_RS12840) and (SA31_RS19405 or SA31_RS14955 or SA31_RS15610)

25. Trimethylamine N-oxide reductase menaquinol 8 (extracellular) irreversible, periplasmatic
   H+ [periplasm] + Menaquinol 8 [cytosol] + Trimethylamine N-oxide [periplasm] -> H2O [periplasm] + Menaquinone 8 [cytosol] + trimethylamine [periplasm]

26. Trimethylamine N-oxide reductase demethylmenaquinol 8 (extracellular), periplasmatic
   2-Demethylmenaquinol 8 [cytosol] + H+ [periplasm] + Trimethylamine N-oxide [periplasm] <-> 2-Demethylmenaquinone 8 [cytosol] + H2O [periplasm] + trimethylamine [periplasm]

27. Hydrogenase (Demethylmenaquinone-8: 2 protons), EC 1.12.99.6
   2-Demethylmenaquinone 8 + Hydrogen -> 2-Demethylmenaquinol 8  (cytosol)
   Genes: (SA31_RS17455 or SA31_RS09475 or SA31_RS18685) and (SA31_RS09460 or SA31_RS17450 or SA31_RS18690)

28. Dimethyl sulfoxide reductase (Demethylmenaquinol 8), EC 1.8.5.3
   2-Demethylmenaquinol 8 + Dimethyl sulfoxide -> 2-Demethylmenaquinone 8 + Dimethyl sulfide + H2O  (cytosol)
   Genes: (SA31_RS14960 or SA31_RS15615) and (SA31_RS12840 or SA31_RS14965 or SA31_RS15620) and (SA31_RS14955 or SA31_RS19405 or SA31_RS15610)

29. NADH dehydrogenase (demethylmenaquinone-8 & 0 protons), EC 1.6.5.3
   2-Demethylmenaquinone 8 + H+ + NADH -> 2-Demethylmenaquinol 8 + NAD+  (cytosol)
   Genes: SA31_RS20485 or WP_000211053.1

30. Dimethyl sulfoxide reductase (2-demethylmenaquinone), periplasmatic
   2-Demethylmenaquinol 8 [cytosol] + Dimethyl sulfoxide [periplasm] -> 2-Demethylmenaquinone 8 [cytosol] + Dimethyl sulfide [periplasm] + H2O [periplasm]

31. Trimethylamine N-oxide reductase (demethylmenaquinol 8), EC 1.6.6.9
   2-Demethylmenaquinol 8 + H+ + Trimethylamine N-oxide -> 2-Demethylmenaquinone 8 + H2O + trimethylamine  (cytosol)
   Genes: (SA31_RS19405 or SA31_RS14955 or SA31_RS15610) and (SA31_RS14960 or SA31_RS15615) and (SA31_RS12840 or SA31_RS14965 or SA31_RS15620)

32. sn-glycerol 3-phosphate:quinone oxidoreductase
   Glycerol 3-phosphate + Chinone <-> Dihydroxyacetone phosphate + Hydroquinone  (cytosol)
   Genes: WP_000448178.1